# Exopolysaccharide biosynthesis - Listeria monocytogenes SLCC2755 (serotype 1/2b)
KEGG pathway lmw00543
Organism: Listeria monocytogenes SLCC2755 (serotype 1/2b) (Prokaryotes > Bacteria > Bacilli > Listeria)
The steps and any description are KEGG's general ones. This genome's genes are matched to them by orthology.
Class: Metabolism > Glycan biosynthesis and metabolism

Extracellular polysaccharides or exopolysaccharides (EPS) are diverse macromolecules synthesized by microorganisms and secreted into the surrounding environment. Major parts of biofilms for bacterial communities are formed by exopolysaccharides, such as colonic acid, alginate, Psl polysaccharide, poly-N-acetyl-glucosamine and vibrio polysaccharide. Other examples of EPSs include amylovoran and stewartan in plant-pathogenic bacteria, as well as industrially used xanthan.

## Genes
- LMOSLCC2755_0960: undacaprenyl-phosphate N-acetylglucosaminyltransferase [K02851; EC 2.7.8.33, 2.7.8.35]
- LMOSLCC2755_2525: glycosyl transferase, group 4 family protein [K02851; EC 2.7.8.33, 2.7.8.35]
- cysE (LMOSLCC2755_0236): serine O-acetyltransferase [K00640; EC 2.3.1.30]
